One subsystem of Lactobacillus parabuchneri strain FAM21809 (Tjmoutinho/Lactobacillus), a genome-scale metabolic model of Lentilactobacillus parabuchneri: 6 reactions and 7 genes.
The model file names no subsystems; reactions are grouped by the subsystem or pathway that their identifiers have in BiGG, VMH, KEGG or MetaCyc, so a group may be only a fragment of its pathway.

1. ATP:4-amino-5-hydroxymethyl-2-methylpyrimidine 5-phosphotransferase, EC 2.7.1.49
   ATP + Toxopyrimidine <-> ADP + H+ + 4-Amino-5-phosphomethyl-2-methylpyrimidine  (cytosol)
   Genes: 152331_._26_._peg_._1348 or 152331_._26_._peg_._423

2. ATP:4-amino-2-methyl-5-phosphomethylpyrimidine phosphotransferase, EC 2.7.4.7
   ATP + H+ + 4-Amino-5-phosphomethyl-2-methylpyrimidine <-> ADP + 4-Amino-2-methyl-5-diphosphomethylpyrimidine  (cytosol)
   Genes: 152331_._26_._peg_._1348 or 152331_._26_._peg_._423

3. 2-methyl-4-amino-5-hydroxymethylpyrimidine-diphosphate:4-methyl-5-(2-phosphoethyl)-thiazole 2-methyl-4-aminopyridine-5-methenyltransferase, EC 2.5.1.3
   4-Methyl-5--2-phosphoethyl-thiazole + 4-Amino-2-methyl-5-diphosphomethylpyrimidine <-> PPi + Thiamine phosphate  (cytosol)
   Genes: 152331_._26_._peg_._1214 or 152331_._26_._peg_._422

4. ATP:thiamin-phosphate phosphotransferase, EC 2.7.4.16
   ATP + H+ + Thiamine phosphate <-> ADP + TPP  (cytosol)
   Genes: 152331_._26_._peg_._2327

5. ATP:thiamine diphosphotransferase, EC 2.7.6.2
   ATP + Thiamin <-> AMP + TPP + H+  (cytosol)
   Genes: 152331_._26_._peg_._2265

6. ATP:4-methyl-5-(2-hydroxyethyl)-thiazole 2-phosphotransferase, EC 2.7.1.50
   ATP + 4-Methyl-5--2-hydroxyethyl-thiazole <-> ADP + H+ + 4-Methyl-5--2-phosphoethyl-thiazole  (cytosol)
   Genes: 152331_._26_._peg_._424

Genes: 152331_._26_._peg_._1214, 152331_._26_._peg_._422, 152331_._26_._peg_._1348, 152331_._26_._peg_._423, 152331_._26_._peg_._2265, 152331_._26_._peg_._424, 152331_._26_._peg_._2327

Subsystem: Thiamine metabolism